Cardiolipin Biosynthesis CL(15:0/15:0/18:1(9Z)/20:0) (SMP0097718, PW098741)

Organism: Drosophila melanogaster
Category: Metabolite Pathway / Metabolic

Description:
Cardiolipin (CL) is an important component of the inner mitochondrial membrane where it constitutes about 20% of the total lipid composition. It is essential for the optimal function of numerous enzymes that are involved in mitochondrial energy metabolism (Wikipedia). Cardiolipin biosynthesis occurs mainly in the mitochondria, but there also exists an alternative synthesis route for CDP-diacylglycerol that takes place in the endoplasmic reticulum. This second route may supplement this pathway. All membrane-localized enzymes are coloured dark green in the image. First, dihydroxyacetone phosphate (or glycerone phosphate) from glycolysis is used by the cytosolic enzyme glycerol-3-phosphate dehydrogenase [NAD(+)] to synthesize sn-glycerol 3-phosphate. Second, the mitochondrial outer membrane enzyme glycerol-3-phosphate acyltransferase esterifies an acyl-group to the sn-1 position of sn-glycerol 3-phosphate to form 1-acyl-sn-glycerol 3-phosphate (lysophosphatidic acid or LPA). Third, the enzyme 1-acyl-sn-glycerol-3-phosphate acyltransferase converts LPA into phosphatidic acid (PA or 1,2-diacyl-sn-glycerol 3-phosphate) by esterifying an acyl-group to the sn-2 position of the glycerol backbone. PA is then transferred to the inner mitochondrial membrane to continue cardiolipin synthesis. Fourth, magnesium-dependent phosphatidate cytidylyltransferase catalyzes the conversion of PA into CDP-diacylglycerol. Fifth, CDP-diacylglycerol--glycerol-3-phosphate 3-phosphatidyltransferase synthesizes phosphatidylglycerophosphate (PGP). Sixth, phosphatidylglycerophosphatase and protein-tyrosine phosphatase dephosphorylates PGP to form phosphatidylglycerol (PG). Last, cardiolipin synthase catalyzes the synthesis of cardiolipin by transferring a phosphatidyl group from a second CDP-diacylglycerol to PG. It requires a divalent metal cation cofactor.

Steps:
1. NADH + Dihydroxyacetone phosphate + Hydrogen Ion => NAD + Glycerol 3-phosphate; enzyme: Glycerol-3-phosphate dehydrogenase [NAD(+)], cytoplasmic (Gpdh)
2. Pentadecanoyl-CoA + Glycerol 3-phosphate => Coenzyme A + LPA(15:0/0:0); enzyme: BcDNA.GH07066 (mino)
3. Pentadecanoyl-CoA + LPA(15:0/0:0) => Coenzyme A + PA(15:0/15:0); enzyme: 1-acyl-sn-glycerol-3-phosphate acyltransferase (Agpat1)
4. Transport: PA(15:0/15:0) [Mitochondrial Outer Membrane] => PA(15:0/15:0) [Mitochondrial Inner Membrane]
5. Cytidine triphosphate + PA(15:0/15:0) => CDP-DG(15:0/15:0) + Pyrophosphate; enzyme: Phosphatidate cytidylyltransferase (CdsA-RA); EC 2.7.7.41
6. CDP-DG(15:0/15:0) + Glycerol 3-phosphate => Cytidine monophosphate + PGP(15:0/15:0); enzyme: CDP-diacylglycerol--glycerol-3-phosphate 3-phosphatidyltransferase (PL D); EC 2.7.8.5
7. Water + PGP(15:0/15:0) => PG(15:0/15:0) + Phosphate; enzyme: Phosphatidylglycerophosphatase and protein-tyrosine phosphatase 1 (PTPMT1)
8. CDP-DG(18:1(9Z)/20:0) + PG(15:0/15:0) => Cytidine monophosphate + CL(15:0/15:0/18:1(9Z)/20:0); enzyme: Probable cardiolipin synthase (CMP-forming) (CLS)

Linked pathways:
Glycolysis via Dihydroxyacetone phosphate

Proteins:
Phosphatidate cytidylyltransferase (CdsA-RA, B6IDT4); BcDNA.GH07066 (mino, Q9Y137); 1-acyl-sn-glycerol-3-phosphate acyltransferase (Agpat1, Q9VYJ4); Glycerol-3-phosphate dehydrogenase [NAD(+)], cytoplasmic (Gpdh, Q9VML0); CDP-diacylglycerol--glycerol-3-phosphate 3-phosphatidyltransferase (PL D, Q9VE36); Phosphatidylglycerophosphatase and protein-tyrosine phosphatase 1 (PTPMT1, Q9VCI6); Probable cardiolipin synthase (CMP-forming) (CLS, Q9VBN4)

Metabolites:
CDP-DG(15:0/15:0); CDP-DG(18:1(9Z)/20:0); CL(15:0/15:0/18:1(9Z)/20:0); Coenzyme A; Cytidine monophosphate; Cytidine triphosphate; Dihydroxyacetone phosphate; Glycerol 3-phosphate; Hydrogen Ion; LPA(15:0/0:0); NAD; NADH; PA(15:0/15:0); PG(15:0/15:0); PGP(15:0/15:0); Pentadecanoyl-CoA; Phosphate; Pyrophosphate; Water

References:
PMID 21676256, PMID 22409430, PMID 21985965, PMID 10731132, PMID 12537568, PMID 12537572